One subsystem of AGORA2 Shigella flexneri K 304, a genome-scale metabolic model of Shigella flexneri K 304, version 2.01: 13 reactions and 14 genes.

reaction | equation | compartment | EC | gene rule | PMID
4-amino-5-hydroxymethyl-2-methylpyrimidine synthetase | 5-amino-1-(5-phospho-D-ribosyl)imidazole + H2O -> 4-Amino-5-hydroxymethyl-2-methylpyrimidine + glycolaldehyde + 0.5 O2 + phosphate | cytosol | - | SFK304_RS20150 | -
hydroxymethylpyrimidine kinase (ATP) | 4-Amino-5-hydroxymethyl-2-methylpyrimidine + ATP -> 4-Amino-2-methyl-5-phosphomethylpyrimidine + ADP + H+ | cytosol | 2.7.1.49 | SFK304_RS13475 | -
phosphomethylpyrimidine kinase | 4-Amino-2-methyl-5-phosphomethylpyrimidine + ATP -> 2-Methyl-4-amino-5-hydroxymethylpyrimidine diphosphate + ADP | cytosol | 2.7.4.7 | 766149.3.2741_18.peg | -
thiamine-phosphate diphosphorylase | 2-Methyl-4-amino-5-hydroxymethylpyrimidine diphosphate + 4-Methyl-5-(2-phosphoethyl)-thiazole + H+ -> Diphosphate + Thiamin monophosphate | cytosol | 2.5.1.3 | SFK304_RS20155 | -
thiamine-phosphate kinase | ATP + Thiamin monophosphate -> ADP + Thiamine diphosphate | cytosol | 2.7.4.16 | SFK304_RS02405 | -
Thiamine-phosphate diphosphorylase | 2-Methyl-4-amino-5-hydroxymethylpyrimidine diphosphate + 4-Methyl-5-[2-(phosphonooxy)ethyl]-1,3-thiazole-2-carboxylate + 2 H+ <-> CO2 + Diphosphate + Thiamin monophosphate | cytosol | - | 766149.3.4109_5.peg | -
4-amino-2-methyl-5-phosphomethylpyrimidine synthetase | 5-amino-1-(5-phospho-D-ribosyl)imidazole + H2O + NAD+ -> 4-Amino-2-methyl-5-phosphomethylpyrimidine + 2 Formate + 3 H+ + NADH | cytosol | - | - | -
4-amino-2-methyl-5-phosphomethylpyrimidine synthetase | 5-amino-1-(5-phospho-D-ribosyl)imidazole + S-Adenosyl-L-methionine -> 4-Amino-2-methyl-5-phosphomethylpyrimidine + carbon monoxide + 5-Deoxyadenosine + Formate + 2 H+ + L-methionine | cytosol | - | 766149.3.4108_16.peg | -
hydroxyethylthiazole kinase | 4-Methyl-5-(2-hydroxyethyl)-thiazole + ATP -> 4-Methyl-5-(2-phosphoethyl)-thiazole + ADP + H+ | cytosol | 2.7.1.50 | SFK304_RS13480 | -
tRNA uracil 4-sulfurtransferase | Adenylyl-[ThiS protein] + S-sulfanylcysteine-[IscS protein] + NADPH <-> AMP + HS-[IscS protein] + NADP+ + Thiocarboxy-[ThiS protein] | cytosol | - | 766149.3.493_15.peg | -
Thiazole synthase | 1-deoxy-D-xylulose 5-phosphate + Iminoglycine + Thiocarboxy-[ThiS protein] <-> 2-[(2R,5Z)-2-Carboxy-4-methylthiazol-5(2H)-ylidene]ethyl phosphate + 2 H2O + H+ + [ThiS protein] | cytosol | - | 766149.3.4112.peg | -
thiazole phosphate synthesis | ATP + L-cysteine + 1-deoxy-D-xylulose 5-phosphate + L-tyrosine -> 4-Hydroxy-benzyl alcohol + 4-Methyl-5-(2-phosphoethyl)-thiazole + L-alanine + AMP + CO2 + H2O + H+ + Diphosphate | cytosol | - | unknown genes and SFK304_RS20165 and SFK304_RS20170 and unknown gene and SFK304_RS20160 | -
thiamine kinase | ATP + Thiamin -> ADP + H+ + Thiamin monophosphate | cytosol | 2.7.1.89 | SFK304_RS07460 | -

Genes: SFK304_RS20150, 766149.3.4108_16.peg, 766149.3.4112.peg, SFK304_RS13480, SFK304_RS13475, 766149.3.2741_18.peg, 766149.3.493_15.peg, SFK304_RS20165, SFK304_RS20170, SFK304_RS20160, SFK304_RS07460, SFK304_RS02405, SFK304_RS20155, 766149.3.4109_5.peg

Subsystem: Thiamine metabolism